# Ether lipid metabolism - Sphingobium sp. MI1205
KEGG pathway spmi00565
Organism: Sphingobium sp. MI1205 (Prokaryotes > Bacteria > Alphaproteobacteria > Sphingobium)
The steps and any description are KEGG's general ones. This genome's genes are matched to them by orthology.
Class: Metabolism > Lipid metabolism

## Reactions
* O-1-Alk-1-enyl-2-acyl-sn-glycero-3-phosphoethanolamine => 1-(1-Alkenyl)-sn-glycero-3-phosphoethanolamine. O-1-Alk-1-enyl-2-acyl-sn-glycero-3-phosphoethanolamine + H2O <=> 1-(1-Alkenyl)-sn-glycero-3-phosphoethanolamine + Carboxylate (R07379, EC 3.1.1.4). Catalysed by phospholipase A1/A2: K663_08380.
* O-1-Alk-1-enyl-2-acyl-sn-glycero-3-phosphoethanolamine => 1-Alkenyl-2-acylglycerol. O-1-Alk-1-enyl-2-acyl-sn-glycero-3-phosphoethanolamine + H2O <=> 1-Alkenyl-2-acylglycerol + Ethanolamine phosphate (R07381, EC 3.1.4.3). Catalysed by phospholipase C: K663_03485.
* 1-Radyl-2-acyl-sn-glycero-3-phosphocholine => 1-Organyl-2-lyso-sn-glycero-3-phosphocholine. 1-Radyl-2-acyl-sn-glycero-3-phosphocholine + H2O <=> 1-Organyl-2-lyso-sn-glycero-3-phosphocholine + Carboxylate (R07387, EC 3.1.1.4). Catalysed by phospholipase A1/A2: K663_08380.
